4 hydroxyphenylacetate catabolism in an organism or community that the file does not name
Subsystem of SRR9206076.asm1 (Gibbons-Lab/2021_microbiome_course_data), a genome-scale metabolic model of an organism or community that the file does not name. It holds 5 reactions and 1 gene.
The model file names no subsystems; reactions are grouped by the subsystem or pathway that their identifiers have in BiGG, VMH, KEGG or MetaCyc, so a group may be only a fragment of its pathway.

1. 4 hydroxyphenylacetate 3 monooxygenase FADH2, EC 1.14.14.9
   4-Hydroxyphenylacetate + FADH2 + O2 => 3-4-Dihydroxyphenylacetate + FAD + H2O  (cytosol)

2. 3 4 dihydroxyphenylacetate 2 3 dioxygenase, EC 1.13.11.15
   3-4-Dihydroxyphenylacetate + O2 => 2-Hydroxy-5-carboxymethylmuconate-Semialdehyde + H+  (cytosol)

3. 4 carboxy 2 hydroxymuconate 6 semialdehyde dehydrogenase, EC 1.1.1.312, 1.2.1.60
   2-Hydroxy-5-carboxymethylmuconate-Semialdehyde + H2O + NAD+ => 5-Carboxymethyl-2-hydroxymuconate + 2 H+ + NADH  (cytosol)

4. 5 carboxymethyl 2 hydroxymuconate delta isomerase, EC 5.3.3.10
   5-Carboxymethyl-2-hydroxymuconate => 5-Carboxy-2-oxohept-3-enedioate  (cytosol)

5. 5 carboxy 2 oxohept 3 enedioate decarboxylation
   5-Carboxy-2-oxohept-3-enedioate + H+ => 2-Hydroxyhepta-2-4-dienedioate + CO2  (cytosol)
   Genes: k141_166_51